Biosynthesis of secondary metabolites - Streptococcus lutetiensis (part 2 of 2)
KEGG pathway slu01110
Organism: Streptococcus lutetiensis (Prokaryotes > Bacteria > Bacilli > Streptococcus)
Derived from the reference map by orthology, which does not show that the pathway is active here.

## Further reactions
* Acetyl-CoA <=> Malonyl-CoA. ATP + Acetyl-CoA + HCO3- <=> ADP + Orthophosphate + Malonyl-CoA (R00742, EC 6.4.1.2). Catalysed by acetyl-CoA carboxylase, biotin carboxylase subunit: KE3_0396; acetyl-CoA carboxylase carboxyl transferase subunit alpha: KE3_0398; acetyl-CoA carboxylase carboxyl transferase subunit beta: KE3_0397; acetyl-CoA carboxylase biotin carboxyl carrier protein: KE3_0394.
* Malonyl-CoA <=> Dodecanoyl-[acyl-carrier protein]. Malonyl-CoA + Acetyl-CoA <=> Dodecanoyl-[acyl-carrier protein] (R11671). Catalysed by 3-oxoacyl-[acyl-carrier protein] reductase: KE3_0392, KE3_1569; [acyl-carrier-protein] S-malonyltransferase: KE3_0391.
* Oxaloacetate <=> Phosphoenolpyruvate. ATP + Oxaloacetate <=> ADP + Phosphoenolpyruvate + CO2 (R00341, EC 4.1.1.49). Catalysed by phosphoenolpyruvate carboxykinase (ATP): KE3_0660.
* Pyruvate <=> Phosphoenolpyruvate. ATP + Pyruvate <=> ADP + Phosphoenolpyruvate (R00200, EC 2.7.1.40). Catalysed by pyruvate kinase: KE3_0820.
* Pyruvate <=> Acetyl-CoA. Pyruvate + CoA + NAD+ <=> Acetyl-CoA + CO2 + NADH + H+ (R00209, EC 1.2.1.104). Catalysed by pyruvate dehydrogenase E1 component subunit alpha: KE3_0910; pyruvate dehydrogenase E1 component subunit beta: KE3_0911; dihydrolipoyl dehydrogenase: KE3_0913; pyruvate dehydrogenase E2 component (dihydrolipoyllysine-residue acetyltransferase): KE3_0912.
* L-Tyrosine <=> 3-(4-Hydroxyphenyl)pyruvate. L-Tyrosine + 2-Oxoglutarate <=> 3-(4-Hydroxyphenyl)pyruvate + L-Glutamate (R00734, EC 2.6.1.9). Catalysed by histidinol-phosphate aminotransferase: KE3_1363.
* Dimethylallyl diphosphate <=> tRNA containing 6-isopentenyladenosine. Dimethylallyl diphosphate + tRNA adenine <=> Diphosphate + tRNA containing 6-isopentenyladenosine (R01122, EC 2.5.1.75). Catalysed by tRNA dimethylallyltransferase: KE3_0705.
* (S)-2-Acetolactate <=> (R)-Acetoin. (S)-2-Acetolactate <=> (R)-Acetoin + CO2 (R02948, EC 4.1.1.5). Catalysed by acetolactate decarboxylase: KE3_0726.
* Diacetyl <=> (S)-Acetoin. Diacetyl + NADH + H+ <=> (S)-Acetoin + NAD+ (R09078, EC 1.1.1.304). Catalysed by meso-butanediol dehydrogenase / (S,S)-butanediol dehydrogenase / diacetyl reductase: KE3_0471.
* L-Valine <=> 3-Methyl-2-oxobutanoic acid. L-Valine + Pyruvate <=> 3-Methyl-2-oxobutanoic acid + L-Alanine (R01215, EC 2.6.1.66). Catalysed by alanine-synthesizing transaminase: KE3_1730.
* 2-Oxoglutarate <=> Succinyl-CoA. 2-Oxoglutarate + CoA + NAD+ <=> Succinyl-CoA + CO2 + NADH + H+ (R08549, EC 1.2.1.105). Catalysed by dihydrolipoyl dehydrogenase: KE3_0913.
* L-Glutamate <=> 2-Oxoglutarate. 2 L-Glutamate + NADP+ <=> L-Glutamine + 2-Oxoglutarate + NADPH + H+ (R00114, EC 1.4.1.13). Catalysed by glutamate synthase (NADPH) large chain: KE3_1819; glutamate synthase (NADPH) small chain: KE3_1818.
* L-Glutamate <=> L-Glutamyl 5-phosphate. ATP + L-Glutamate <=> ADP + L-Glutamyl 5-phosphate (R00239, EC 2.7.2.11). Catalysed by glutamate 5-kinase: KE3_0450.
* L-Glutamate <=> N-Acetyl-L-glutamate. Acetyl-CoA + L-Glutamate <=> CoA + N-Acetyl-L-glutamate (R00259, EC 2.3.1.1). Catalysed by glutamate N-acetyltransferase / amino-acid N-acetyltransferase: KE3_0640.
* N-Acetyl-L-glutamate <=> N-Acetyl-L-glutamate 5-phosphate. ATP + N-Acetyl-L-glutamate <=> ADP + N-Acetyl-L-glutamate 5-phosphate (R02649, EC 2.7.2.8). Catalysed by acetylglutamate kinase: KE3_0641.
* 3-Phospho-D-glycerate <=> 3-Phospho-D-glyceroyl phosphate. ATP + 3-Phospho-D-glycerate <=> ADP + 3-Phospho-D-glyceroyl phosphate (R01512, EC 2.7.2.3). Catalysed by phosphoglycerate kinase: KE3_1823.
* 3-Phospho-D-glycerate <=> 3-Phosphonooxypyruvate. 3-Phospho-D-glycerate + NAD+ <=> 3-Phosphonooxypyruvate + NADH + H+ (R01513, EC 1.1.1.95). Catalysed by D-3-phosphoglycerate dehydrogenase / 2-oxoglutarate reductase: KE3_1584.
* L-Serine <=> Pyruvate. L-Serine <=> Pyruvate + Ammonia (R00220, EC 4.3.1.17, 4.3.1.19). Catalysed by L-serine dehydratase: KE3_2002, KE3_2003; threonine dehydratase: KE3_0259.
* L-Serine <=> O-Phospho-L-serine. O-Phospho-L-serine + H2O <=> L-Serine + Orthophosphate (R00582, EC 3.1.3.3). Catalysed by phosphoserine phosphatase: KE3_1359.
* O-Phospho-L-serine <=> 3-Phosphonooxypyruvate. O-Phospho-L-serine + 2-Oxoglutarate <=> 3-Phosphonooxypyruvate + L-Glutamate (R04173, EC 2.6.1.52). Catalysed by phosphoserine aminotransferase: KE3_1585.
* L-Cystathionine <=> L-Homocysteine. L-Cystathionine + H2O <=> L-Homocysteine + Ammonia + Pyruvate (R01286, EC 4.4.1.13). Catalysed by cysteine-S-conjugate beta-lyase: KE3_1629.
* L-Homocysteine <=> L-Methionine. 5-Methyltetrahydrofolate + L-Homocysteine <=> Tetrahydrofolate + L-Methionine (R00946, EC 2.1.1.13). Catalysed by methionine synthase / methylenetetrahydrofolate reductase (NADH): KE3_1195.
* 2-(2'-Methylthio)ethylmalic acid <=> 3-(2'-Methylthio)ethylmalic acid (R08620, EC 4.2.1.170). Catalysed by 3-isopropylmalate/(R)-2-methylmalate dehydratase large subunit: KE3_0666.
* 2-Oxo-5-methylthiopentanoic acid <=> Homomethionine. 2-Oxo-5-methylthiopentanoic acid + L-Amino acid <=> Homomethionine + 2-Oxo acid (R08622, EC 2.6.1.-). Catalysed by branched-chain amino acid aminotransferase: KE3_0806.
* L-Homocysteine <=> L-Methionine. 5-Methyltetrahydropteroyltri-L-glutamate + L-Homocysteine <=> Tetrahydropteroyltri-L-glutamate + L-Methionine (R04405, EC 2.1.1.14). Catalysed by 5-methyltetrahydropteroyltriglutamate--homocysteine methyltransferase: KE3_1196.
* D-Glycerate <=> 2-Phospho-D-glycerate. D-Glycerate + ATP <=> 2-Phospho-D-glycerate + ADP (R08572, EC 2.7.1.165). Catalysed by glycerate 2-kinase: KE3_1350.
* 2-Phospho-D-glycerate <=> Phosphoenolpyruvate. 2-Phospho-D-glycerate <=> Phosphoenolpyruvate + H2O (R00658, EC 4.2.1.11). Catalysed by enolase 1/2/3: KE3_1348.
* 2-Phospho-D-glycerate <=> 3-Phospho-D-glycerate (R01518, EC 5.4.2.11). Catalysed by 2,3-bisphosphoglycerate-dependent phosphoglycerate mutase: KE3_0602.
* Ammonia <=> L-Glutamine. L-Glutamine + H2O <=> L-Glutamate + Ammonia (R00256, EC 6.3.5.5). Catalysed by carbamoyl-phosphate synthase large subunit: KE3_1215; carbamoyl-phosphate synthase small subunit: KE3_1216.
* L-Proline <=> (S)-1-Pyrroline-5-carboxylate. L-Proline + NAD+ <=> (S)-1-Pyrroline-5-carboxylate + NADH + H+ (R01248, EC 1.5.1.2). Catalysed by pyrroline-5-carboxylate reductase: KE3_0062.
* L-Proline <=> (S)-1-Pyrroline-5-carboxylate. L-Proline + NADP+ <=> (S)-1-Pyrroline-5-carboxylate + NADPH + H+ (R01251, EC 1.5.1.2). Catalysed by pyrroline-5-carboxylate reductase: KE3_0062.
* Phosphatidate <=> CDP-diacylglycerol. CTP + Phosphatidate <=> Diphosphate + CDP-diacylglycerol (R01799, EC 2.7.7.41). Catalysed by phosphatidate cytidylyltransferase: KE3_0160.
* Phosphatidate <=> 1-Acyl-sn-glycerol 3-phosphate. Phosphatidate + CoA <=> 1-Acyl-sn-glycerol 3-phosphate + Acyl-CoA (R02241, EC 2.3.1.51). Catalysed by 1-acyl-sn-glycerol-3-phosphate acyltransferase: KE3_0617.
* 1,2-Diacyl-sn-glycerol <=> Phosphatidate. ATP + 1,2-Diacyl-sn-glycerol <=> ADP + Phosphatidate (R02240, EC 2.7.1.107). Catalysed by diacylglycerol kinase (ATP): KE3_0683.
* ADP <=> ATP. ATP + NDP <=> ADP + Nucleoside triphosphate (R00331, EC 2.7.4.6). Catalysed by nucleoside-diphosphate kinase: KE3_1328.
* L-Glutamate 5-semialdehyde <=> L-Glutamyl 5-phosphate. L-Glutamate 5-semialdehyde + Orthophosphate + NADP+ <=> L-Glutamyl 5-phosphate + NADPH + H+ (R03313, EC 1.2.1.41). Catalysed by glutamate-5-semialdehyde dehydrogenase: KE3_0451.
* N-Acetyl-L-glutamate 5-semialdehyde <=> N-Acetyl-L-glutamate 5-phosphate. N-Acetyl-L-glutamate 5-semialdehyde + Orthophosphate + NADP+ <=> N-Acetyl-L-glutamate 5-phosphate + NADPH + H+ (R03443, EC 1.2.1.38). Catalysed by N-acetyl-gamma-glutamyl-phosphate reductase: KE3_0639.
* sn-Glycerol 3-phosphate <=> Glycerone phosphate. sn-Glycerol 3-phosphate + NAD+ <=> Glycerone phosphate + NADH + H+ (R00842, EC 1.1.1.94). Catalysed by glycerol-3-phosphate dehydrogenase (NAD(P)+): KE3_1895.
* sn-Glycerol 3-phosphate <=> Glycerone phosphate. sn-Glycerol 3-phosphate + NADP+ <=> Glycerone phosphate + NADPH + H+ (R00844, EC 1.1.1.94). Catalysed by glycerol-3-phosphate dehydrogenase (NAD(P)+): KE3_1895.
* sn-Glycerol 3-phosphate <=> 1-Acyl-sn-glycerol 3-phosphate. Acyl phosphate + sn-Glycerol 3-phosphate <=> 1-Acyl-sn-glycerol 3-phosphate + Orthophosphate (R12241, EC 2.3.1.275). Catalysed by acyl phosphate:glycerol-3-phosphate acyltransferase: KE3_0803.
* D-Ribulose 5-phosphate <=> D-Xylulose 5-phosphate (R01529, EC 5.1.3.1). Catalysed by ribulose-phosphate 3-epimerase: KE3_1834.
* D-Fructose 6-phosphate <=> D-Fructose 1,6-bisphosphate. ATP + D-Fructose 6-phosphate <=> ADP + D-Fructose 1,6-bisphosphate (R00756, EC 2.7.1.11). Catalysed by 6-phosphofructokinase 1: KE3_0819.
* D-Fructose 1,6-bisphosphate <=> Glycerone phosphate + D-Glyceraldehyde 3-phosphate (R01068, EC 4.1.2.13). Catalysed by fructose-bisphosphate aldolase, class II: KE3_0245.
* D-Glyceraldehyde 3-phosphate <=> Glycerone phosphate (R01015, EC 5.3.1.1). Catalysed by triosephosphate isomerase (TIM): KE3_1460.
* D-Glyceraldehyde 3-phosphate <=> 3-Phospho-D-glyceroyl phosphate. D-Glyceraldehyde 3-phosphate + Orthophosphate + NAD+ <=> 3-Phospho-D-glyceroyl phosphate + NADH + H+ (R01061, EC 1.2.1.12). Catalysed by glyceraldehyde 3-phosphate dehydrogenase (phosphorylating): KE3_1824.
* D-Glyceraldehyde 3-phosphate + D-Fructose 6-phosphate <=> D-Erythrose 4-phosphate + D-Xylulose 5-phosphate. D-Fructose 6-phosphate + D-Glyceraldehyde 3-phosphate <=> D-Erythrose 4-phosphate + D-Xylulose 5-phosphate (R01067, EC 2.2.1.1). Catalysed by transketolase: KE3_0446, KE3_0859.
* D-Glyceraldehyde 3-phosphate + Sedoheptulose 7-phosphate <=> D-Xylulose 5-phosphate + D-Ribose 5-phosphate. Sedoheptulose 7-phosphate + D-Glyceraldehyde 3-phosphate <=> D-Ribose 5-phosphate + D-Xylulose 5-phosphate (R01641, EC 2.2.1.1). Catalysed by transketolase: KE3_0446, KE3_0859.
* D-Ribose 5-phosphate <=> 5-Phospho-alpha-D-ribose 1-diphosphate. ATP + D-Ribose 5-phosphate <=> AMP + 5-Phospho-alpha-D-ribose 1-diphosphate (R01049, EC 2.7.6.1). Catalysed by ribose-phosphate pyrophosphokinase: KE3_0319, KE3_0835.
* D-Ribose 5-phosphate <=> D-Ribulose 5-phosphate (R01056, EC 5.3.1.6). Catalysed by ribose 5-phosphate isomerase A: KE3_0766.
* 2-Oxoadipate <=> Glutaryl-CoA. 2-Oxoadipate + CoA + NAD+ <=> Glutaryl-CoA + CO2 + NADH + H+ (R01933, EC 1.2.1.-). Catalysed by dihydrolipoyl dehydrogenase: KE3_0913.
* Prephenate <=> 3-(4-Hydroxyphenyl)pyruvate. Prephenate + NAD+ <=> 3-(4-Hydroxyphenyl)pyruvate + CO2 + NADH + H+ (R01728, EC 1.3.1.12). Catalysed by prephenate dehydrogenase: KE3_1235.
* Isocitrate <=> Oxalosuccinate. Isocitrate + NADP+ <=> Oxalosuccinate + NADPH + H+ (R01899, EC 1.1.1.42). Catalysed by isocitrate dehydrogenase: KE3_0655.
* Oxalosuccinate <=> 2-Oxoglutarate. Oxalosuccinate <=> 2-Oxoglutarate + CO2 (R00268, EC 1.1.1.42). Catalysed by isocitrate dehydrogenase: KE3_0655.
* D-Glucose 1-phosphate <=> alpha-D-Glucose 6-phosphate (R00959, EC 5.4.2.2). Catalysed by phosphoglucomutase: KE3_1045.
* alpha-D-Glucose 6-phosphate <=> beta-D-Glucose 6-phosphate (R02739, EC 5.3.1.9). Catalysed by glucose-6-phosphate isomerase: KE3_1907.
* alpha-D-Glucose 6-phosphate <=> beta-D-Fructose 6-phosphate (R02740, EC 5.3.1.9). Catalysed by glucose-6-phosphate isomerase: KE3_1907.
* alpha-D-Glucose 6-phosphate <=> D-Fructose 6-phosphate (R13199, EC 5.3.1.9). Catalysed by glucose-6-phosphate isomerase: KE3_1907.
* D-Glucose 1-phosphate <=> D-Glucose 6-phosphate (R08639, EC 5.4.2.2). Catalysed by phosphoglucomutase: KE3_1045.
* D-Glucose 6-phosphate <=> D-Glucose. ATP + D-Glucose <=> ADP + D-Glucose 6-phosphate (R00299, EC 2.7.1.2). Catalysed by glucokinase: KE3_0547.
* D-Glucose 6-phosphate <=> D-Fructose 6-phosphate (R00771, EC 5.3.1.9). Catalysed by glucose-6-phosphate isomerase: KE3_1907.
* 1D-myo-Inositol 3-phosphate <=> myo-Inositol. 1D-myo-Inositol 3-phosphate + H2O <=> myo-Inositol + Orthophosphate (R01187, EC 3.1.3.25). Catalysed by myo-inositol-1(or 4)-monophosphatase: KE3_1075.
* Starch <=> D-Glucose 1-phosphate. Starch + Orthophosphate <=> Amylose + D-Glucose 1-phosphate (R02111, EC 2.4.1.1). Catalysed by glycogen phosphorylase: KE3_1281; 4-alpha-glucanotransferase: KE3_1282.
* Starch <=> Maltose + Dextrin. Starch <=> Dextrin + Maltose (R02112, EC 3.2.1.1). Catalysed by alpha-amylase: KE3_0908.
* Maltodextrin <=> Maltose. Maltodextrin + H2O <=> Maltose (R11262, EC 3.2.1.1). Catalysed by alpha-amylase: KE3_0908.
* L-Homoserine <=> O-Succinyl-L-homoserine. Succinyl-CoA + L-Homoserine <=> CoA + O-Succinyl-L-homoserine (R01777, EC 2.3.1.46). Catalysed by homoserine O-succinyltransferase/O-acetyltransferase: KE3_0713.
* O-Succinyl-L-homoserine <=> Succinate + L-Cystathionine. O-Succinyl-L-homoserine + L-Cysteine <=> L-Cystathionine + Succinate (R03260, EC 2.5.1.48). Catalysed by cystathionine gamma-synthase: KE3_1630.
* L-Threonine <=> 2-Oxobutanoate. L-Threonine <=> 2-Oxobutanoate + Ammonia (R00996, EC 4.3.1.19). Catalysed by threonine dehydratase: KE3_0259.
* Aminofructose 6-phosphate <=> Iminoerythrose 4-phosphate. Aminofructose 6-phosphate + D-Ribose 5-phosphate <=> Iminoerythrose 4-phosphate + Sedoheptulose 7-phosphate (R06590, EC 2.2.1.1). Catalysed by transketolase: KE3_0446, KE3_0859.
* AMP <=> ADP. ATP + AMP <=> 2 ADP (R00127, EC 2.7.4.3). Catalysed by adenylate kinase: KE3_0370.
* IMP <=> 1-(5'-Phosphoribosyl)-5-formamido-4-imidazolecarboxamide. IMP + H2O <=> 1-(5'-Phosphoribosyl)-5-formamido-4-imidazolecarboxamide (R01127, EC 3.5.4.10). Catalysed by phosphoribosylaminoimidazolecarboxamide formyltransferase / IMP cyclohydrolase: KE3_0329.
* IMP <=> Xanthosine 5'-phosphate. IMP + NAD+ + H2O <=> Xanthosine 5'-phosphate + NADH + H+ (R01130, EC 1.1.1.205). Catalysed by IMP dehydrogenase: KE3_2037.
* Xanthosine 5'-phosphate <=> Xanthine. Xanthosine 5'-phosphate + Diphosphate <=> Xanthine + 5-Phospho-alpha-D-ribose 1-diphosphate (R02142, EC 2.4.2.22, 2.4.2.8). Catalysed by hypoxanthine phosphoribosyltransferase: KE3_0015; xanthine phosphoribosyltransferase: KE3_0851.
* Xanthosine <=> Xanthine. Xanthosine + Orthophosphate <=> Xanthine + alpha-D-Ribose 1-phosphate (R02297, EC 2.4.2.1). Catalysed by purine-nucleoside phosphorylase: KE3_0768; purine-nucleoside phosphorylase: KE3_0770.
* L-Asparagine <=> L-Aspartate. ATP + L-Aspartate + Ammonia <=> AMP + Diphosphate + L-Asparagine (R00483, EC 6.3.1.1). Catalysed by aspartate--ammonia ligase: KE3_0524.
* L-Asparagine <=> L-Aspartate. L-Asparagine + H2O <=> L-Aspartate + Ammonia (R00485, EC 3.5.1.1). Catalysed by L-asparaginase: KE3_1734.
* (S)-Lactate <=> Pyruvate. (S)-Lactate + NAD+ <=> Pyruvate + NADH + H+ (R00703, EC 1.1.1.27). Catalysed by L-lactate dehydrogenase: KE3_1052, KE3_1233, KE3_1848.
* Ethanol <=> Acetaldehyde. Ethanol + NAD+ <=> Acetaldehyde + NADH + H+ (R00754, EC 1.1.1.1). Catalysed by acetaldehyde dehydrogenase / alcohol dehydrogenase: KE3_0170.
* 5-Phosphoribosylamine <=> 5-Phospho-alpha-D-ribose 1-diphosphate. 5-Phosphoribosylamine + Diphosphate + L-Glutamate <=> L-Glutamine + 5-Phospho-alpha-D-ribose 1-diphosphate + H2O (R01072, EC 2.4.2.14). Catalysed by amidophosphoribosyltransferase: KE3_0326.
* L-Leucine <=> 4-Methyl-2-oxopentanoate. L-Leucine + 2-Oxoglutarate <=> 4-Methyl-2-oxopentanoate + L-Glutamate (R01090, EC 2.6.1.42). Catalysed by branched-chain amino acid aminotransferase: KE3_0806.
* alpha-D-Glucose <=> beta-D-Glucose (R01602, EC 5.1.3.3). Catalysed by aldose 1-epimerase: KE3_0090.
* beta-D-Glucose <=> beta-D-Glucose 6-phosphate. ATP + beta-D-Glucose <=> ADP + beta-D-Glucose 6-phosphate (R01600, EC 2.7.1.2). Catalysed by glucokinase: KE3_0547.
* Apo-[acyl-carrier protein] <=> Acyl-carrier protein. CoA + Apo-[acyl-carrier protein] <=> Adenosine 3',5'-bisphosphate + Acyl-carrier protein (R01625, EC 2.7.8.7). Catalysed by holo-[acyl-carrier protein] synthase: KE3_1739.
* alpha-D-Glucose <=> alpha-D-Glucose 6-phosphate. ATP + alpha-D-Glucose <=> ADP + alpha-D-Glucose 6-phosphate (R01786, EC 2.7.1.2). Catalysed by glucokinase: KE3_0547.
* N-Acetylornithine <=> N-Acetyl-L-glutamate 5-semialdehyde. N-Acetylornithine + 2-Oxoglutarate <=> N-Acetyl-L-glutamate 5-semialdehyde + L-Glutamate (R02283, EC 2.6.1.11). Catalysed by acetylornithine/N-succinyldiaminopimelate aminotransferase: KE3_0642.
* N6-Acetyl-LL-2,6-diaminoheptanedioate <=> LL-2,6-Diaminoheptanedioate. N6-Acetyl-LL-2,6-diaminoheptanedioate + H2O <=> Acetate + LL-2,6-Diaminoheptanedioate (R02733, EC 3.5.1.47). Catalysed by N-acetyldiaminopimelate deacetylase: KE3_1899.
* (R,R)-Butane-2,3-diol <=> (R)-Acetoin. (R,R)-Butane-2,3-diol + NAD+ <=> (R)-Acetoin + NADH + H+ (R02946, EC 1.1.1.4). Catalysed by meso-butanediol dehydrogenase / (S,S)-butanediol dehydrogenase / diacetyl reductase: KE3_0471.
* (S,S)-Butane-2,3-diol <=> (S)-Acetoin. (S,S)-Butane-2,3-diol + NAD+ <=> (S)-Acetoin + NADH + H+ (R03707, EC 1.1.1.76). Catalysed by meso-butanediol dehydrogenase / (S,S)-butanediol dehydrogenase / diacetyl reductase: KE3_0471.
* 5-Phosphoribosylamine <=> 5'-Phosphoribosylglycinamide. ATP + 5-Phosphoribosylamine + Glycine <=> ADP + Orthophosphate + 5'-Phosphoribosylglycinamide (R04144, EC 6.3.4.13). Catalysed by phosphoribosylamine---glycine ligase: KE3_0330.
* 5'-Phosphoribosyl-N-formylglycinamide <=> 2-(Formamido)-N1-(5'-phosphoribosyl)acetamidine. ATP + 5'-Phosphoribosyl-N-formylglycinamide + L-Glutamine + H2O <=> ADP + Orthophosphate + 2-(Formamido)-N1-(5'-phosphoribosyl)acetamidine + L-Glutamate (R04463, EC 6.3.5.3). Catalysed by phosphoribosylformylglycinamidine synthase: KE3_0325.
* Aminoimidazole ribotide <=> 5-Carboxyamino-1-(5-phospho-D-ribosyl)imidazole. ATP + Aminoimidazole ribotide + HCO3- <=> ADP + Orthophosphate + 5-Carboxyamino-1-(5-phospho-D-ribosyl)imidazole (R07404, EC 6.3.4.18). Catalysed by 5-(carboxyamino)imidazole ribonucleotide synthase: KE3_0333.
* 5-Carboxyamino-1-(5-phospho-D-ribosyl)imidazole <=> 1-(5-Phospho-D-ribosyl)-5-amino-4-imidazolecarboxylate (R07405, EC 5.4.99.18). Catalysed by 5-(carboxyamino)imidazole ribonucleotide mutase: KE3_0332.
* 1-(5-Phospho-D-ribosyl)-5-amino-4-imidazolecarboxylate <=> 1-(5'-Phosphoribosyl)-5-amino-4-(N-succinocarboxamide)-imidazole. ATP + 1-(5-Phospho-D-ribosyl)-5-amino-4-imidazolecarboxylate + L-Aspartate <=> ADP + Orthophosphate + 1-(5'-Phosphoribosyl)-5-amino-4-(N-succinocarboxamide)-imidazole (R04591, EC 6.3.2.6). Catalysed by phosphoribosylaminoimidazole-succinocarboxamide synthase: KE3_0324.
* 1-(5'-Phosphoribosyl)-5-amino-4-(N-succinocarboxamide)-imidazole <=> 1-(5'-Phosphoribosyl)-5-amino-4-imidazolecarboxamide. 1-(5'-Phosphoribosyl)-5-amino-4-(N-succinocarboxamide)-imidazole <=> Fumarate + 1-(5'-Phosphoribosyl)-5-amino-4-imidazolecarboxamide (R04559, EC 4.3.2.2). Catalysed by adenylosuccinate lyase: KE3_0334.
* 1-(5'-Phosphoribosyl)-5-amino-4-imidazolecarboxamide <=> 1-(5'-Phosphoribosyl)-5-formamido-4-imidazolecarboxamide. 10-Formyltetrahydrofolate + 1-(5'-Phosphoribosyl)-5-amino-4-imidazolecarboxamide <=> Tetrahydrofolate + 1-(5'-Phosphoribosyl)-5-formamido-4-imidazolecarboxamide (R04560, EC 2.1.2.3). Catalysed by phosphoribosylaminoimidazolecarboxamide formyltransferase / IMP cyclohydrolase: KE3_0329.
* N6-Acetyl-LL-2,6-diaminoheptanedioate <=> N-Acetyl-L-2-amino-6-oxopimelate. N6-Acetyl-LL-2,6-diaminoheptanedioate + 2-Oxoglutarate <=> N-Acetyl-L-2-amino-6-oxopimelate + L-Glutamate (R04467, EC 2.6.1.-). Catalysed by aminotransferase: KE3_0320.
* meso-2,3-Butanediol <=> (R)-Acetoin. meso-2,3-Butanediol + NAD+ <=> (R)-Acetoin + NADH + H+ (R10505, EC 1.1.1.-). Catalysed by meso-butanediol dehydrogenase / (S,S)-butanediol dehydrogenase / diacetyl reductase: KE3_0471.
* UDP-glucose <=> D-Glucose 1-phosphate. UTP + D-Glucose 1-phosphate <=> Diphosphate + UDP-glucose (R00289, EC 2.7.7.9). Catalysed by UTP--glucose-1-phosphate uridylyltransferase: KE3_1896.
* D-Fructose <=> D-Fructose 6-phosphate. ATP + D-Fructose <=> ADP + D-Fructose 6-phosphate (R00760, EC 2.7.1.4). Catalysed by fructokinase: KE3_1743.
* Sucrose <=> D-Fructose. Sucrose + H2O <=> D-Fructose + D-Glucose (R00801, EC 3.2.1.26). Catalysed by beta-fructofuranosidase: KE3_0110, KE3_1670, KE3_1745.
* Enzyme N6-(dihydrolipoyl)lysine + NAD+ <=> Enzyme N6-(lipoyl)lysine + NADH + H+ (R07618, EC 1.8.1.4). Catalysed by dihydrolipoyl dehydrogenase: KE3_0913.
* Sinigrin-6-phosphate + H2O <=> Allyl isothiocyanate + Sulfate + D-Glucose 6-phosphate (R13792, EC 3.2.1.86). Catalysed by 6-phospho-beta-glucosidase: KE3_0114, KE3_0844, KE3_1118.

## Other genes on the map
* KE3_0322: putative glycerol-3-phosphate acyltransferase PlsX [K03621; EC 2.3.1.274]

## Modules complete in this genome
* Valine/isoleucine biosynthesis, pyruvate => valine / 2-oxobutanoate => isoleucine (M00019)
* Cysteine biosynthesis, serine => cysteine (M00021)
* Riboflavin biosynthesis, plants and bacteria, GTP => riboflavin/FMN/FAD (M00125)
* C10-C20 isoprenoid biosynthesis, bacteria (M00364)
* Histidine biosynthesis, PRPP => histidine (M00026)
* Threonine biosynthesis, aspartate => homoserine => threonine (M00018)
* Leucine biosynthesis, 2-oxoisovalerate => 2-oxoisocaproate (M00432)
* dTDP-L-Rha biosynthesis, Glc-1P => dTDP-L-Rha (M00793)

## Related pathways
* Glycolysis / Gluconeogenesis; Citrate cycle (TCA cycle); Pentose phosphate pathway; Ascorbate and aldarate metabolism; Arginine biosynthesis; Purine metabolism; Alanine, aspartate and glutamate metabolism; Glycine, serine and threonine metabolism; Monobactam biosynthesis; Cysteine and methionine metabolism; Valine, leucine and isoleucine degradation; Valine, leucine and isoleucine biosynthesis; Lysine biosynthesis; Carbapenem biosynthesis; Histidine metabolism; Phenylalanine, tyrosine and tryptophan biosynthesis; Novobiocin biosynthesis; Cyanoamino acid metabolism; Starch and sucrose metabolism; Streptomycin biosynthesis; Polyketide sugar unit biosynthesis; Acarbose and validamycin biosynthesis; Glycerophospholipid metabolism; Glyoxylate and dicarboxylate metabolism; Butanoate metabolism; Riboflavin metabolism; Pantothenate and CoA biosynthesis; Terpenoid backbone biosynthesis
